Reactions with no subsystem in Acholeplasma brassicae (part 2 of 2)
Subsystem of KBase model GCF_000967915.1, a genome-scale metabolic model of Acholeplasma brassicae. It holds 198 reactions and 135 genes.

reaction | equation | compartment | EC | gene rule | PMID
rxn05397_c0: 11-methyl-3-oxo-dodecanoyl-ACP:NADP+ oxidoreductase | NADPH + H+ + 11-methyl-3-oxo-dodecanoyl-ACP ⇌ NADP + 11-methyl-3-hydroxy-dodecanoyl-ACP | cytosol | 1.1.1.0 | BN853_RS04000 and BN853_RS01880 and BN853_RS04745 | -
rxn05398_c0: 11-methyl-3-hydroxy-dodecanoyl-ACP hydro-lyase | 11-methyl-3-hydroxy-dodecanoyl-ACP → H2O + 11-methyl-trans-dodec-2-enoyl-ACP | cytosol | 4.2.1.0 | - | -
rxn05442_c0: 11-methyl-trans-dodec-2-enoyl-ACP:NAD+ oxidoreductase (A-specific) | NADH + H+ + 11-methyl-trans-dodec-2-enoyl-ACP → NAD + 11-methyl-dodecanoyl-ACP | cytosol | 1.3.1.0 | - | -
rxn05400_c0: 11-methyl-dodecanoyl-ACP:malonyl-[acyl-carrier-protein] C-acyltransferase (decarboxylating) | Malonyl-acyl-carrierprotein- + 11-methyl-dodecanoyl-ACP → CO2 + ACP + 13-methyl-3-oxo-tetra-decanoyl-ACP | cytosol | 2.3.1.0 | BN853_RS01865 and BN853_RS01885 | -
rxn05401_c0: 13-methyl-3-oxo-tetra-decanoyl-ACP:NADP+ oxidoreductase | NADPH + H+ + 13-methyl-3-oxo-tetra-decanoyl-ACP ⇌ NADP + 13-methyl-3-hydroxy-tetra-decanoyl-ACP | cytosol | 1.1.1.0 | BN853_RS04000 and BN853_RS01880 and BN853_RS04745 | -
rxn05402_c0: 13-methyl-3-hydroxy-tetra-decanoyl-ACP hydro-lyase | 13-methyl-3-hydroxy-tetra-decanoyl-ACP → H2O + 13-methyl-trans-tetra-dec-2-enoyl-ACP | cytosol | 4.2.1.0 | - | -
rxn05443_c0: 13-methyl-trans-tetra-dec-2-enoyl-ACP:NAD+ oxidoreductase (A-specific) | NADH + H+ + 13-methyl-trans-tetra-dec-2-enoyl-ACP → NAD + 13-methyl-tetra-decanoyl-ACP | cytosol | 1.3.1.0 | - | -
rxn05404_c0: 13-methyl-tetra-decanoyl-ACP:malonyl-[acyl-carrier-protein] C-acyltransferase (decarboxylating) | Malonyl-acyl-carrierprotein- + 13-methyl-tetra-decanoyl-ACP → CO2 + ACP + 15-methyl-3-oxo-hexa-decanoyl-ACP | cytosol | 2.3.1.0 | BN853_RS01865 and BN853_RS01885 | -
rxn05405_c0: 15-methyl-3-oxo-hexa-decanoyl-ACP:NADP+ oxidoreductase | NADPH + H+ + 15-methyl-3-oxo-hexa-decanoyl-ACP ⇌ NADP + 15-methyl-3-hydroxy-hexa-decanoyl-ACP | cytosol | 1.1.1.0 | BN853_RS04000 and BN853_RS01880 and BN853_RS04745 | -
rxn05406_c0: 15-methyl-3-hydroxy-hexa-decanoyl-ACP hydro-lyase | 15-methyl-3-hydroxy-hexa-decanoyl-ACP → H2O + 15-methyl-trans-hexa-dec-2-enoyl-ACP | cytosol | 4.2.1.0 | - | -
rxn05444_c0: 15-methyl-trans-hexa-dec-2-enoyl-ACP:NAD+ oxidoreductase (A-specific) | NADH + H+ + 15-methyl-trans-hexa-dec-2-enoyl-ACP → NAD + 15-methyl-hexa-decanoyl-ACP | cytosol | 1.3.1.0 | - | -
rxn05410_c0: 4-methyl-3-oxo-pentanoyl-ACP:NADP+ oxidoreductase | NADPH + H+ + 4-methyl-3-oxo-pentanoyl-ACP ⇌ NADP + 4-methyl-3-hydroxy-pentanoyl-ACP | cytosol | 1.1.1.0 | BN853_RS04000 and BN853_RS01880 and BN853_RS04745 | -
rxn05360_c0: 4-methyl-3-oxo-hexanoyl-ACP:NADP+ oxidoreductase | NADPH + H+ + 4-methyl-3-oxo-hexanoyl-ACP ⇌ NADP + 4-methyl-3-hydroxy-hexanoyl-ACP | cytosol | 1.1.1.0 | BN853_RS04000 and BN853_RS01880 and BN853_RS04745 | -
rxn05361_c0: 4-methyl-3-hydroxy-hexanoyl-ACP hydro-lyase | 4-methyl-3-hydroxy-hexanoyl-ACP → H2O + 4-methyl-trans-hex-2-enoyl-ACP | cytosol | 4.2.1.0 | - | -
rxn05433_c0: 4-methyl-trans-hex-2-enoyl-ACP:NAD+ oxidoreductase (A-specific) | NADH + H+ + 4-methyl-trans-hex-2-enoyl-ACP → NAD + 4-methyl-hexanoyl-ACP | cytosol | 1.3.1.0 | - | -
rxn05363_c0: 4-methyl-hexanoyl-ACP:malonyl-[acyl-carrier-protein] C-acyltransferase (decarboxylating) | Malonyl-acyl-carrierprotein- + 4-methyl-hexanoyl-ACP → CO2 + ACP + 6-methyl-3-oxo-octanoyl-ACP | cytosol | 2.3.1.0 | BN853_RS01865 and BN853_RS01885 | -
rxn05364_c0: 6-methyl-3-oxo-octanoyl-ACP:NADP+ oxidoreductase | NADPH + H+ + 6-methyl-3-oxo-octanoyl-ACP ⇌ NADP + 6-methyl-3-hydroxy-octanoyl-ACP | cytosol | 1.1.1.0 | BN853_RS04000 and BN853_RS01880 and BN853_RS04745 | -
rxn05365_c0: 6-methyl-3-hydroxy-octanoyl-ACP hydro-lyase | 6-methyl-3-hydroxy-octanoyl-ACP → H2O + 6-methyl-trans-oct-2-enoyl-ACP | cytosol | 4.2.1.0 | - | -
rxn05434_c0: 6-methyl-trans-oct-2-enoyl-ACP:NAD+ oxidoreductase (A-specific) | NADH + H+ + 6-methyl-trans-oct-2-enoyl-ACP → NAD + 6-methyl-octanoyl-ACP | cytosol | 1.3.1.0 | - | -
rxn05367_c0: 6-methyl-octanoyl-ACP:malonyl-[acyl-carrier-protein] C-acyltransferase (decarboxylating) | Malonyl-acyl-carrierprotein- + 6-methyl-octanoyl-ACP → CO2 + ACP + 8-methyl-3-oxo-decanoyl-ACP | cytosol | 2.3.1.0 | BN853_RS01865 and BN853_RS01885 | -
rxn05368_c0: 8-methyl-3-oxo-decanoyl-ACP:NADP+ oxidoreductase | NADPH + H+ + 8-methyl-3-oxo-decanoyl-ACP ⇌ NADP + 8-methyl-3-hydroxy-decanoyl-ACP | cytosol | 1.1.1.0 | BN853_RS04000 and BN853_RS01880 and BN853_RS04745 | -
rxn05369_c0: 8-methyl-3-hydroxy-decanoyl-ACP hydro-lyase | 8-methyl-3-hydroxy-decanoyl-ACP → H2O + 8-methyl-trans-dec-2-enoyl-ACP | cytosol | 4.2.1.0 | - | -
rxn05435_c0: 8-methyl-trans-dec-2-enoyl-ACP:NAD+ oxidoreductase (A-specific) | NADH + H+ + 8-methyl-trans-dec-2-enoyl-ACP → NAD + 8-methyl-decanoyl-ACP | cytosol | 1.3.1.0 | - | -
rxn05371_c0: 8-methyl-decanoyl-ACP:malonyl-[acyl-carrier-protein] C-acyltransferase (decarboxylating) | Malonyl-acyl-carrierprotein- + 8-methyl-decanoyl-ACP → CO2 + ACP + 10-methyl-3-oxo-dodecanoyl-ACP | cytosol | 2.3.1.0 | BN853_RS01865 and BN853_RS01885 | -
rxn05372_c0: 10-methyl-3-oxo-dodecanoyl-ACP:NADP+ oxidoreductase | NADPH + H+ + 10-methyl-3-oxo-dodecanoyl-ACP ⇌ NADP + 10-methyl-3-hydroxy-dodecanoyl-ACP | cytosol | 1.1.1.0 | BN853_RS04000 and BN853_RS01880 and BN853_RS04745 | -
rxn05373_c0: 10-methyl-3-hydroxy-dodecanoyl-ACP hydro-lyase | 10-methyl-3-hydroxy-dodecanoyl-ACP → H2O + 10-methyl-trans-dodec-2-enoyl-ACP | cytosol | 4.2.1.0 | - | -
rxn05436_c0: 10-methyl-trans-dodec-2-enoyl-ACP:NAD+ oxidoreductase (A-specific) | NADH + H+ + 10-methyl-trans-dodec-2-enoyl-ACP → NAD + 10-methyl-dodecanoyl-ACP | cytosol | 1.3.1.0 | - | -
rxn05375_c0: 10-methyl-dodecanoyl-ACP:malonyl-[acyl-carrier-protein] C-acyltransferase (decarboxylating) | Malonyl-acyl-carrierprotein- + 10-methyl-dodecanoyl-ACP → CO2 + ACP + 12-methyl-3-oxo-tetra-decanoyl-ACP | cytosol | 2.3.1.0 | BN853_RS01865 and BN853_RS01885 | -
rxn05376_c0: 12-methyl-3-oxo-tetra-decanoyl-ACP:NADP+ oxidoreductase | NADPH + H+ + 12-methyl-3-oxo-tetra-decanoyl-ACP ⇌ NADP + 12-methyl-3-hydroxy-tetra-decanoyl-ACP | cytosol | 1.1.1.0 | BN853_RS04000 and BN853_RS01880 and BN853_RS04745 | -
rxn05377_c0: 12-methyl-3-hydroxy-tetra-decanoyl-ACP hydro-lyase | 12-methyl-3-hydroxy-tetra-decanoyl-ACP → H2O + 12-methyl-trans-tetra-dec-2-enoyl-ACP | cytosol | 4.2.1.0 | - | -
rxn05437_c0: 12-methyl-trans-tetra-dec-2-enoyl-ACP:NAD+ oxidoreductase (A-specific) | NADH + H+ + 12-methyl-trans-tetra-dec-2-enoyl-ACP → NAD + 12-methyl-tetra-decanoyl-ACP | cytosol | 1.3.1.0 | - | -
rxn05379_c0: 12-methyl-tetra-decanoyl-ACP:malonyl-[acyl-carrier-protein] C-acyltransferase (decarboxylating) | Malonyl-acyl-carrierprotein- + 12-methyl-tetra-decanoyl-ACP → CO2 + ACP + 14-methyl-3-oxo-hexa-decanoyl-ACP | cytosol | 2.3.1.0 | BN853_RS01865 and BN853_RS01885 | -
rxn05380_c0: 14-methyl-3-oxo-hexa-decanoyl-ACP:NADP+ oxidoreductase | NADPH + H+ + 14-methyl-3-oxo-hexa-decanoyl-ACP ⇌ NADP + 14-methyl-3-hydroxy-hexa-decanoyl-ACP | cytosol | 1.1.1.0 | BN853_RS04000 and BN853_RS01880 and BN853_RS04745 | -
rxn05381_c0: 14-methyl-3-hydroxy-hexa-decanoyl-ACP hydro-lyase | 14-methyl-3-hydroxy-hexa-decanoyl-ACP → H2O + 14-methyl-trans-hexa-dec-2-enoyl-ACP | cytosol | 4.2.1.0 | - | -
rxn05438_c0: 14-methyl-trans-hexa-dec-2-enoyl-ACP:NAD+ oxidoreductase (A-specific) | NADH + H+ + 14-methyl-trans-hexa-dec-2-enoyl-ACP → NAD + 14-methyl-hexa-decanoyl-ACP | cytosol | 1.3.1.0 | - | -
rxn13783_c0: DNA replication | → DNA replication | cytosol | - | BN853_RS03140 and BN853_RS00025 and BN853_RS00010 and BN853_RS03245 and BN853_RS08675 and BN853_RS08450 and BN853_RS00165 and BN853_RS03655 and BN853_RS05170 and BN853_RS08195 and BN853_RS03965 and BN853_RS00030 and BN853_RS02600 and BN853_RS03295 and BN853_RS05070 and BN853_RS06495 and BN853_RS08190 and BN853_RS00005 and BN853_RS04485 and BN853_RS01410 and BN853_RS01635 and BN853_RS08200 and BN853_RS05175 and BN853_RS04490 | -
rxn12637_c0: aminopeptidase | H2O + gly-asp-L ⇌ Glycine + L-Aspartate | cytosol | 3.4.13.18 | BN853_RS01325 | -
rxn12846_c0: Gly-Phe aminopeptidase | H2O + Gly-Phe ⇌ Glycine + L-Phenylalanine | cytosol | 3.4.11.2 | BN853_RS01325 | -
rxn12641_c0: aminopeptidase | H2O + L-alanylglycine ⇌ Glycine + L-Alanine | cytosol | 3.4.13.18 | BN853_RS01325 | -
rxn12847_c0: Gly-Try aminopeptidase | H2O + Gly-Tyr ⇌ Glycine + L-Tyrosine | cytosol | 3.4.11.2 | BN853_RS01325 | -
rxn12646_c0: aminopeptidase | H2O + Gly-Gln ⇌ Glycine + L-Glutamine | cytosol | 3.4.13.18 | BN853_RS01325 | -
rxn12844_c0: Gly-Cys aminopeptidase | H2O + Gly-Cys ⇌ Glycine + L-Cysteine | cytosol | 3.4.11.2 | BN853_RS01325 | -
rxn12634_c0: methionyl aminopeptidase | H2O + gly-glu-L ⇌ L-Glutamate + Glycine | cytosol | - | BN853_RS01325 | -
rxn01210_c0: 10-Formyltetrahydrofolate:L-glutamate ligase (ADP-forming) | ATP + L-Glutamate + 10-Formyltetrahydrofolate → ADP + Phosphate + H+ + 10-Formyl-THF-L-glutamate | cytosol | 6.3.2.12, 6.3.2.17 | BN853_RS04640 | -
rxn12640_c0: methionyl aminopeptidase | H2O + ala-L-glu-L ⇌ L-Glutamate + L-Alanine | cytosol | - | BN853_RS01325 | -
rxn02339_c0: 4-Hydroxy-L-glutamate:2-oxoglutarate aminotransferase | 2-Oxoglutarate + 4-Hydroxy-L-glutamate ⇌ L-Glutamate + 4-Hydroxy-2-oxoglutarate | cytosol | 2.6.1.23 | BN853_RS06410 | -
rxn12644_c0: methionyl aminopeptidase | H2O + ala-L-Thr-L ⇌ L-Alanine + L-Threonine | cytosol | - | BN853_RS01325 | -
rxn12639_c0: aminopeptidase | H2O + Ala-Gln ⇌ L-Alanine + L-Glutamine | cytosol | 3.4.13.18 | BN853_RS01325 | -
rxn12633_c0: aminopeptidase | H2O + ala-L-asp-L ⇌ L-Alanine + L-Aspartate | cytosol | 3.4.13.18 | BN853_RS01325 | -
rxn12642_c0: aminopeptidase | H2O + Ala-His ⇌ L-Alanine + L-Histidine | cytosol | 3.4.13.18 | BN853_RS01325 | -
rxn12636_c0: methionyl aminopeptidase | H2O + H+ + met-L-ala-L ⇌ L-Alanine + L-Methionine | cytosol | - | BN853_RS01325 | -
rxn12635_c0: aminopeptidase | H2O + Gly-Met ⇌ Glycine + L-Methionine | cytosol | 3.4.13.18 | BN853_RS01325 | -
rxn12845_c0: Gly-Leu aminopeptidase | H2O + Gly-Leu ⇌ Glycine + L-Leucine | cytosol | 3.4.11.2 | BN853_RS01325 | -
rxn12645_c0: methionyl aminopeptidase | H2O + gly-asn-L ⇌ Glycine + L-Asparagine | cytosol | - | BN853_RS01325 | -
rxn11258_c0: para-aminobenzoate synthetase component II | L-Glutamine + Chorismate → Pyruvate + L-Glutamate + H+ + ABEE | cytosol | - | - | -
rxn05938_c0: pyruvate ferredoxin oxidoreductase | CO2 + Acetyl-CoA + H+ + Reducedferredoxin ⇌ CoA + Pyruvate + Oxidizedferredoxin | cytosol | 1.2.7.1 | BN853_RS07180 | -
rxn05413_c0: 4-methyl-pentanoyl-ACP:malonyl-[acyl-carrier-protein] C-acyltransferase (decarboxylating) | Malonyl-acyl-carrierprotein- + 4-methyl-pentanoyl-ACP → CO2 + ACP + 6-methyl-3-oxo-heptanoyl-ACP | cytosol | 2.3.1.0 | BN853_RS01865 and BN853_RS01885 | -
rxn05414_c0: 6-methyl-3-oxo-heptanoyl-ACP:NADP+ oxidoreductase | NADPH + H+ + 6-methyl-3-oxo-heptanoyl-ACP ⇌ NADP + 6-methyl-3-hydroxy-heptanoyl-ACP | cytosol | 1.1.1.0 | BN853_RS04000 and BN853_RS01880 and BN853_RS04745 | -
rxn10060_c0: NAD kinase (dTTP) | NAD + TTP ⇌ NADP + H+ + dTDP | cytosol | 2.7.1.23 | BN853_RS06900 | -
rxn12638_c0: methionyl aminopeptidase | H2O + gly-pro-L → Glycine + L-Proline | cytosol | - | BN853_RS01325 | -
rxn02268_c0: (S)-2-methylbutanoyl-CoA:oxygen 2,3-oxidoreductase | O2 + 2 2-Methylbutyryl-CoA ⇌ 2 H2O + 2 Tiglyl-CoA | cytosol | 1.3.99.2 | BN853_RS03345 | -
rxn05417_c0: 6-methyl-heptanoyl-ACP:malonyl-[acyl-carrier-protein] C-acyltransferase (decarboxylating) | Malonyl-acyl-carrierprotein- + 6-methyl-heptanoyl-ACP → CO2 + ACP + 8-methyl-3-oxo-nonanoyl-ACP | cytosol | 2.3.1.0 | BN853_RS01865 and BN853_RS01885 | -
rxn05418_c0: 8-methyl-3-oxo-nonanoyl-ACP:NADP+ oxidoreductase | NADPH + H+ + 8-methyl-3-oxo-nonanoyl-ACP ⇌ NADP + 8-methyl-3-hydroxy-nonanoyl-ACP | cytosol | 1.1.1.0 | BN853_RS04000 and BN853_RS01880 and BN853_RS04745 | -
rxn06673_c0: Acetyl-CoA:carbon-dioxide ligase (ADP-forming) | Acetyl-CoA + Carboxybiotin-carboxyl-carrier protein → Malonyl-CoA + Holo-[carboxylase] | cytosol | 6.4.1.2 | BN853_RS01855 and BN853_RS01860 | -
rxn09562_c0: guanylate kinase (GMP:dATP) | H+ + dATP + GMP ⇌ GDP + dADP | cytosol | - | BN853_RS03030 | -
rxn01259_c0: Isomaltose 6-alpha-D-glucanohydrolase | H2O + Brachiose → 2 D-Glucose | cytosol | 3.2.1.10 | BN853_RS03520 | -
rxn09978_c0: beta-glucosidase (methyl-alpha-D-glucoside) | H2O + alpha-Methyl-D-glucoside ⇌ D-Glucose + Methanol | cytosol | 3.2.1.21 | BN853_RS02400 and BN853_RS02245 and BN853_RS04840 | -
rxn09979_c0: beta-glucosidase | H2O + beta-Methylglucoside ⇌ D-Glucose + Methanol | cytosol | 3.2.1.21 | BN853_RS02400 and BN853_RS02245 and BN853_RS04840 | -
rxn13784_c0: RNA transcription | → RNA transcription | cytosol | - | BN853_RS03665 and BN853_RS03660 and BN853_RS01825 and BN853_RS03100 and BN853_RS01350 and BN853_RS06950 and BN853_RS01735 and BN853_RS01585 | -
rxn11684_c0: farnesyl-diphosphate:farnesyl-diphosphate farnesyltransferase (4,4'-diapophytoene forming) | 2 PPi + 2 H+ + Dehydrosqualene → 2 Farnesyldiphosphate | cytosol | 2.5.1.96 | BN853_RS07045 | -
rxn05735_c0: aldehyde dehydrogenase (aminoacetaldehyde, NAD) | H2O + NAD + Aminoacetaldehyde → NADH + Glycine + 2 H+ | cytosol | - | BN853_RS06165 | -
rxn12643_c0: aminopeptidase | H2O + Ala-Leu → L-Alanine + L-Leucine | cytosol | 3.4.13.18 | BN853_RS01325 | -
rxn13782_c0: Protein biosynthesis | → Protein biosynthesis | cytosol | - | BN853_RS01595 and BN853_RS01535 and BN853_RS06810 and BN853_RS01210 and BN853_RS02640 and BN853_RS04430 and BN853_RS06935 and BN853_RS01275 and BN853_RS01230 and BN853_RS01310 and BN853_RS01280 and BN853_RS01590 and BN853_RS03620 and BN853_RS01305 and BN853_RS01270 and BN853_RS01215 and BN853_RS01450 and BN853_RS01220 and BN853_RS01435 and BN853_RS01290 and BN853_RS01235 and BN853_RS01640 and BN853_RS04625 and BN853_RS08680 and BN853_RS07010 and BN853_RS03300 and BN853_RS01570 and BN853_RS04150 and BN853_RS01260 and BN853_RS04145 and BN853_RS04555 and BN853_RS06230 and BN853_RS01300 and BN853_RS01295 and BN853_RS01225 and BN853_RS06965 and BN853_RS01005 and BN853_RS05250 and BN853_RS01560 and BN853_RS00035 and BN853_RS03585 and BN853_RS08390 and BN853_RS01240 and BN853_RS01630 and BN853_RS04645 and BN853_RS08370 and BN853_RS02260 and BN853_RS05165 and BN853_RS01245 and BN853_RS01285 and BN853_RS01510 and BN853_RS01335 and BN853_RS03555 and BN853_RS01355 and BN853_RS03145 and BN853_RS01445 and BN853_RS04425 and BN853_RS03925 and BN853_RS01265 and BN853_RS01340 and BN853_RS04615 and BN853_RS06945 and BN853_RS01250 and BN853_RS01255 and BN853_RS06920 and BN853_RS01345 and BN853_RS01495 and BN853_RS08715 and BN853_RS02615 and BN853_RS02610 | -
rxn05429_c0: 12-methyl-tridecanoyl-ACP:malonyl-[acyl-carrier-protein] C-acyltransferase (decarboxylating) | Malonyl-acyl-carrierprotein- + 12-methyl-tridecanoyl-ACP → CO2 + ACP + 14-methyl-3-oxo-pentadecanoyl-ACP | cytosol | 2.3.1.0 | BN853_RS01865 and BN853_RS01885 | -
rxn05430_c0: 14-methyl-3-oxo-pentadecanoyl-ACP:NADP+ oxidoreductase | NADPH + H+ + 14-methyl-3-oxo-pentadecanoyl-ACP ⇌ NADP + 14-methyl-3-hydroxy-pentadecanoyl-ACP | cytosol | 1.1.1.0 | BN853_RS04000 and BN853_RS01880 and BN853_RS04745 | -
rxn09989_c0: Maltodextrin glucosidase (dextrin) | 5 H2O + Dextrin → 6 D-Glucose | cytosol | - | BN853_RS03520 | -
rxn00547_c0: ATP:D-fructose 6-phosphotransferase | ATP + D-Fructose ⇌ ADP + H+ + D-fructose-6-phosphate | cytosol | 2.7.1.1, 2.7.1.4 | BN853_RS00280 | -
rxn00558_c0: D-glucose-6-phosphate aldose-ketose-isomerase | D-glucose-6-phosphate ⇌ D-fructose-6-phosphate | cytosol | 5.3.1.9 | BN853_RS08240 | -
rxn05460_c0: 3-Oxooctodecanoyl-ACP:malonyl-[acyl-carrier-protein] C-acyltransferase (decarboxylating) | hexadecanoyl-acp + Malonyl-acyl-carrierprotein- → CO2 + ACP + 3-Oxooctodecanoyl-ACP | cytosol | 2.3.1.0 | BN853_RS01865 and BN853_RS01885 | -
rxn05461_c0: 3-Hydroxyoctodecanoyl-ACP:NADP+ oxidoreductase | NADPH + H+ + 3-Oxooctodecanoyl-ACP ⇌ NADP + 3-Hydroxyoctodecanoyl-ACP | cytosol | 1.1.1.0 | BN853_RS04000 and BN853_RS01880 and BN853_RS04745 | -
rxn04132_c0: rxn04132 | H2O + 5-Hydroxyisourate → CO2 + H+ + (R)-Allantoin | cytosol | - | - | -
rxn10202_c0: glycerol-3-phosphate: acyl-coa acyltransferase (16:0) | H+ + Glycerol-3-phosphate + Palmitoyl-CoA → CoA + 1-hexadecanoyl-sn-glycerol 3-phosphate | cytosol | 2.3.1.15 | BN853_RS01820 and BN853_RS04480 | -
rxn10211_c0: palmitoyl-1-acylglycerol-3-phosphate O-acyltransferase | Palmitoyl-CoA + 1-hexadecanoyl-sn-glycerol 3-phosphate → CoA + 1,2-dihexadecanoyl-sn-glycerol 3-phosphate | cytosol | 2.3.1.51 | BN853_RS03985 and BN853_RS01710 | -
rxn00608_c0: 6-phospho-beta-D-glucosyl-(1->4)-D-glucose 6-phosphoglucohydrolase | H2O + cellobiose 6-phoshate → D-Glucose + D-glucose-6-phosphate | cytosol | 3.2.1.86 | BN853_RS01945 | -
rxn05740_c0: 1,4-alpha-glucan-branching enzyme | Phosphate + Glycogen ⇌ Glucose-1-phosphate + glycogen(n-1) | cytosol | - | BN853_RS03205 | -
rxn04133_c0: rxn04133 | H2O + 5-Hydroxyisourate → CO2 + H+ + Allantoin | cytosol | - | - | -
rxn05421_c0: 8-methyl-nonanoyl-ACP:malonyl-[acyl-carrier-protein] C-acyltransferase (decarboxylating) | Malonyl-acyl-carrierprotein- + 8-methyl-nonanoyl-ACP → CO2 + ACP + 10-methyl-3-oxo-undecanoyl-ACP | cytosol | 2.3.1.0 | BN853_RS01865 and BN853_RS01885 | -
rxn05422_c0: 10-methyl-3-oxo-undecanoyl-ACP:NADP+ oxidoreductase | NADPH + H+ + 10-methyl-3-oxo-undecanoyl-ACP ⇌ NADP + 10-methyl-3-hydroxy-undecanoyl-ACP | cytosol | 1.1.1.0 | BN853_RS04000 and BN853_RS01880 and BN853_RS04745 | -
rxn01923_c0: 2-Methylpropanoyl-CoA:oxygen 2,3-oxidoreductase | O2 + 2 Isobutyryl-CoA → 2 H2O + 2 Methacrylyl-CoA | cytosol | 1.3.99.2 | BN853_RS03345 | -
rxn05425_c0: 10-methyl-undecanoyl-ACP:malonyl-[acyl-carrier-protein] C-acyltransferase (decarboxylating) | Malonyl-acyl-carrierprotein- + 10-methyl-undecanoyl-ACP → CO2 + ACP + 12-methyl-3-oxo-tridecanoyl-ACP | cytosol | 2.3.1.0 | BN853_RS01865 and BN853_RS01885 | -
rxn05426_c0: 12-methyl-3-oxo-tridecanoyl-ACP:NADP+ oxidoreductase | NADPH + H+ + 12-methyl-3-oxo-tridecanoyl-ACP ⇌ NADP + 12-methyl-3-hydroxy-tridecanoyl-ACP | cytosol | 1.1.1.0 | BN853_RS04000 and BN853_RS01880 and BN853_RS04745 | -
rxn10197_c0: TECA4S | H2O + 30 UDP-glucose + 30 UDP-N-acetyl-D-galactosamine → 30 UDP + 30 H+ + 30 UMP + tcam | cytosol | - | - | -
rxn12224_c0: 2-octaprenyl-6-methoxyphenol hydroxylase | O2 + 2-Octaprenyl-6-methoxyphenol → H2O + 2-Octaprenyl-6-methoxy-1,4-benzoquinone | cytosol | - | - | -
rxn10192_c0: CDP-glycerol:poly(glycerophosphate) glycerophosphotransferase | 45 CDPglycerol + N-Acetyl-beta-D-mannosaminyl-1,4-N-acetyl-D- glucosaminyldiphosphoundecaprenol → 45 CMP + 45 H+ + Prenol-45n teichoic acid | cytosol | 2.7.8.12 | - | -
rxn10191_c0: D-alanine-poly(phosphoribitol) ligase | 45 ATP + 45 D-Alanine + Prenol-45n teichoic acid → 45 PPi + 45 AMP + 90 H+ + Prenol-45n teichoic acid-alanine substituted | cytosol | 6.1.1.13 | - | -
rxn10193_c0: Poly(glycerol-phosphate) alpha-glucosyltransferase | 45 UDP-glucose + Prenol-45n teichoic acid → 45 UDP + Prenol-45n teichoic acid-glucose substituted | cytosol | 2.4.1.52 | - | -
rxn01748_c0: Allantoin amidohydrolase | Allantoate → H2O + Allantoin | cytosol | 3.5.2.5 | - | -
rxn00137_c0: Adenosine 3',5'-bisphosphate 3'-phosphohydrolase | H2O + Adenosine 3-5-bisphosphate → Phosphate + AMP | cytosol | 3.1.3.7 | - | -
rxn12220_c0: coproporphyrinogen oxidase | 2 O2 + 2 H+ + CoproporphyrinogenIII → 2 CO2 + 2 H2O2 + ProtoporphyrinogenIX | cytosol | - | - | -
rxn04675_c0: menaquinone biosynthesis protein-related | 2-Oxoglutarate + H+ + Isochorismate → CO2 + Pyruvate + SHCHC | cytosol | 2.5.1.64, 4.1.1.71, 4.1.3.- | - | -
rxn00050_c0: rxn00050 | 2 Hydantoin-propionate → O2 + 2 H+ + 2 4-Imidazolone-5-propanoate | cytosol | 1.14.13.- | - | -
rxn10282_c0: stearoyl-UDP-glucosyltransferase (monoglucosyl) | UDP-glucose + 1,2-Diacyl-sn-glycerol dioctadecanoyl → UDP + Monoglucosyl-1,2 distearoylglycerol | cytosol | - | - | -
rxn10273_c0: stearoyl-UDP-glucosyltransferase (diglucosyl) | UDP-glucose + Monoglucosyl-1,2 distearoylglycerol → UDP + Diglucosyl-1,2 distearoylglycerol | cytosol | - | - | -
rxn10291_c0: stearoyl-lipoteichoic acid synthesis (n=24), linked, unsubstituted | 24 CDPglycerol + Diglucosyl-1,2 distearoylglycerol → 24 CMP + 24 H+ + Stearoyllipoteichoic acid (n=24), linked, unsubstituted | cytosol | 2.7.8.12 | - | -
rxn10318_c0: stearoyl-lipoteichoic acid synthesis (n=24), unlinked, D-alanine substituted | 24 ATP + 24 D-Alanine + Stearoyllipoteichoic acid (n=24), linked, unsubstituted → 24 PPi + 24 AMP + 48 H+ + Stearoyllipoteichoic acid (n=24), linked, D-alanine substituted | cytosol | - | - | -
rxn10309_c0: stearoyl-lipoteichoic acid synthesis (n=24), linked, N-acetylglucosamine substituted | 24 UDP-N-acetylglucosamine + Stearoyllipoteichoic acid (n=24), linked, unsubstituted → 24 UDP + Stearoyllipoteichoic acid (n=24), linked, N-acetyl-D-glucosamine | cytosol | 2.7.8.- | - | -
rxn10300_c0: stearoyl-lipoteichoic acid synthesis (n=24), linked, glucose substituted | 24 UDP-glucose + Stearoyllipoteichoic acid (n=24), linked, unsubstituted → 24 UDP + Stearoyllipoteichoic acid (n=24), linked, glucose substituted | cytosol | 2.4.1.52 | - | -
rxn12008_c0: rxn12008 | Isopentenyldiphosphate + all-trans-Heptaprenyl diphosphate → PPi + H+ + Farnesylfarnesylgeraniol | cytosol | 2.5.1.- | - | -
rxn12239_c0: 4-hydroxy-benzyl-alcohol dehydrogenase | NAD + 4-Hydroxy-benzylalcohol → NADH + H+ + p-Hydroxybenzaldehyde | cytosol | - | - | -
rxn09296_c0: hydrogen peroxide reductase (thioredoxin) | H2O2 + trdrd → 2 H2O + trdox | cytosol | 1.11.1.- | BN853_RS01380 | -
rxn11676_c0: acetyl-phosphate ammonia:thioredoxin disulfide oxidoreductase(glycine-forming) | H2O + NH3 + Acetylphosphate + trdox → Phosphate + Glycine + H+ + trdrd | cytosol | 1.21.4.2 | - | -